KBase model GCF_000023125.1: Pentose phosphate pathway
Organism: Dyadobacter fermentans DSM 18053
18 reactions and 32 genes.
The model file names no subsystems; reactions are grouped by the subsystem or pathway that their identifiers have in BiGG, VMH, KEGG or MetaCyc, so a group may be only a fragment of its pathway.

1. beta-D-Glucose:NAD+ 1-oxoreductase (rxn01108_c0), EC 1.1.1.118, 1.1.1.47
   NAD + beta-D-Glucose <-> NADH + H+ + Gluconolactone  (cytosol)
   Genes: DFER_RS06060

2. beta-D-Glucose:NADP+ 1-oxoreductase (rxn01109_c0), EC 1.1.1.119, 1.1.1.47
   NADP + beta-D-Glucose <-> NADPH + H+ + Gluconolactone  (cytosol)
   Genes: DFER_RS06060

3. D-Glucono-1,5-lactone lactonohydrolase (rxn01107_c0), EC 3.1.1.17
   H2O + Gluconolactone -> H+ + GLCN  (cytosol)
   Genes: DFER_RS11965 and DFER_RS23660 and DFER_RS26180

4. D-gluconate hydro-lyase (2-dehydro-3-deoxy-D-gluconate-forming) (rxn01121_c0), EC 4.2.1.140, 4.2.1.39
   GLCN -> H2O + 2-keto-3-deoxygluconate  (cytosol)
   Genes: DFER_RS05455 and DFER_RS02910 and DFER_RS04980

5. ATP:2-dehydro-3-deoxy-D-gluconate 6-phosphotransferase (rxn01123_c0), EC 2.7.1.178, 2.7.1.45
   ATP + 2-keto-3-deoxygluconate <-> ADP + H+ + 2-Keto-3-deoxy-6-phosphogluconate  (cytosol)
   Genes: DFER_RS20525

6. 2-dehydro-3-deoxy-D-gluconate-6-phosphate D-glyceraldehyde-3-phosphate-lyase (rxn03884_c0), EC 4.1.2.-, 4.1.2.14
   2-Keto-3-deoxy-6-phosphogluconate <-> Pyruvate + Glyceraldehyde3-phosphate  (cytosol)
   Genes: DFER_RS20530 and DFER_RS05005

7. sedoheptulose-7-phosphate:D-glyceraldehyde-3-phosphate glyceronetransferase (rxn01333_c0), EC 2.2.1.2
   Glyceraldehyde3-phosphate + Sedoheptulose7-phosphate <-> D-fructose-6-phosphate + D-Erythrose4-phosphate  (cytosol)
   Genes: DFER_RS25130

8. 2-deoxy-D-ribose-5-phosphate acetaldehyde-lyase (D-glyceraldehyde-3-phosphate-forming) (rxn00784_c0), EC 4.1.2.4
   deoxyribose-5-phosphate <-> Acetaldehyde + Glyceraldehyde3-phosphate  (cytosol)
   Genes: DFER_RS19645

9. Sedoheptulose-7-phosphate:D-glyceraldehyde-3-phosphate glycolaldehyde transferase (rxn01200_c0), EC 2.2.1.1
   Glyceraldehyde3-phosphate + Sedoheptulose7-phosphate <-> ribose-5-phosphate + D-Xylulose5-phosphate  (cytosol)
   Genes: (DFER_RS14500 and DFER_RS25425 and DFER_RS10470) or (DFER_RS10475 and DFER_RS25435 and DFER_RS14505)

10. D-ribose-5-phosphate aldose-ketose-isomerase (rxn00777_c0), EC 5.3.1.6
   ribose-5-phosphate <-> D-Ribulose5-phosphate  (cytosol)
   Genes: DFER_RS10715 or DFER_RS24285

11. D-Ribulose-5-phosphate 3-epimerase (rxn01116_c0), EC 5.1.3.1
   D-Ribulose5-phosphate <-> D-Xylulose5-phosphate  (cytosol)
   Genes: DFER_RS25455

12. ATP:D-ribose 5-phosphotransferase (rxn00772_c0), EC 2.7.1.15
   ATP + D-Ribose <-> ADP + H+ + ribose-5-phosphate  (cytosol)
   Genes: DFER_RS19440 and DFER_RS12580 and DFER_RS08415 and DFER_RS09745

13. ATP:D-ribose-5-phosphate diphosphotransferase (rxn00770_c0), EC 2.7.6.1
   ATP + ribose-5-phosphate <-> AMP + H+ + PRPP  (cytosol)
   Genes: DFER_RS02075

14. ATP:D-Gluconate 6-phosphotransferase (rxn01275_c0), EC 2.7.1.12
   ATP + GLCN <-> ADP + H+ + 6-Phospho-D-gluconate  (cytosol)
   Genes: DFER_RS23935

15. 6-Phospho-D-gluconate:NADP+ 2-oxidoreductase (decarboxylating) (rxn01115_c0), EC 1.1.1.351, 1.1.1.44
   NADP + 6-Phospho-D-gluconate -> NADPH + CO2 + D-Ribulose5-phosphate  (cytosol)
   Genes: DFER_RS25815

16. Deoxyribokinase (rxn01987_c0), EC 2.7.1.15
   ADP + H+ + deoxyribose-5-phosphate <-> ATP + Thyminose  (cytosol)
   Genes: DFER_RS19440 and DFER_RS12580 and DFER_RS08415 and DFER_RS09745

17. beta-D-Glucose-6-phosphate:NADP+ 1-oxoreductase (rxn01975_c0), EC 1.1.1.49
   NADP + beta-D-Glucose 6-phosphate <-> NADPH + H+ + 6-phospho-D-glucono-1-5-lactone  (cytosol)
   Genes: DFER_RS25820

18. 6-Phospho-D-glucono-1,5-lactone lactonohydrolase (rxn01476_c0), EC 3.1.1.31
   H2O + 6-phospho-D-glucono-1-5-lactone -> H+ + 6-Phospho-D-gluconate  (cytosol)
   Genes: DFER_RS25825 or (DFER_RS12010 and DFER_RS15360)